Pseudomonas_syringae_pv__syringae_B728a_SEED_model (roschlec/phdproject): Lysine degradation
Organism: Pseudomonas syringae
12 reactions and 13 genes.
The model file names no subsystems; reactions are grouped by the subsystem or pathway that their identifiers have in BiGG, VMH, KEGG or MetaCyc, so a group may be only a fragment of its pathway.

- H2O + NAD + 5-Oxopentanoate -> NADH + 2 H+ + Glutarate in the cytosol_0. glutarate-semialdehyde:NAD+ oxidoreductase (EC 1.2.1.20), encoded by fig|205918.64.peg.91.
- FAD + L-Pipecolate <-> delta1-Piperideine-6-L-carboxylate + FADH2 in the cytosol_0. L-Pipecolate:(acceptor) 1,6-oxidoreductase (EC 1.5.99.3), encoded by fig|205918.64.peg.3581 or fig|205918.64.peg.3581.
- 2-Oxo-6-aminocaproate -> H2O + H+ + delta1-Piperideine-2-carboxylate in the cytosol_0. 6-Amino-2-oxohexanoate cyclation, encoded by unknown gene.
- NADP + L-Pipecolate <-> NADPH + 2 H+ + delta1-Piperideine-2-carboxylate in the cytosol_0. L-Pipecolate:NADP+ 2-oxidoreductase (EC 1.5.1.1, 1.5.1.21), encoded by fig|205918.64.peg.2163.
- NAD + L-Pipecolate <-> NADH + 2 H+ + delta1-Piperideine-2-carboxylate in the cytosol_0. L-Pipecolate:NAD+ 2-oxidoreductase (EC 1.5.1.1, 1.5.1.21), encoded by fig|205918.64.peg.2163.
- O2 + L-Pipecolate -> H2O2 + H+ + delta1-Piperideine-6-L-carboxylate in the cytosol_0. L-Pipecolate:oxygen 1,6-oxidoreductase (EC 1.5.3.7), encoded by fig|205918.64.peg.3580.
- NADH + H+ + Crotonyl-CoA -> NAD + Butyryl-CoA in the cytosol_0. Butanoyl-CoA:(acceptor) 2,3-oxidoreductase (EC 1.3.1.44, 1.3.8.1), encoded by fig|205918.64.peg.3672 or (fig|205918.64.peg.1784 or fig|205918.64.peg.1642).
- H2O + NADP + Lysopine <-> NADPH + Pyruvate + L-Lysine + H+ in the cytosol_0. N2 D 1 carboxylethyl L lysine NADP plus oxidoreductase L lysine forming (EC 1.5.1.16), encoded by fig|205918.64.peg.479.
- L-Lysine + H+ -> CO2 + Cadaverine in the cytosol_0. L lysine carboxy lyase cadaverine forming (EC 4.1.1.18), encoded by fig|205918.64.peg.4334 or fig|205918.64.peg.2582.
- O2 + L-Lysine -> H2O + CO2 + 5-Aminopentanamide in the cytosol_0. L-Lysine:oxygen 2-oxidoreductase (decarboxylating) (EC 1.13.12.2), encoded by fig|205918.64.peg.4761.
- H2O + 5-Aminopentanamide -> NH3 + 5-Aminopentanoate in the cytosol_0. 5-Aminopentanamide amidohydrolase (EC 3.5.1.30), encoded by fig|205918.64.peg.4762 or fig|205918.64.peg.4762.
- L-Lysine <-> D-Lysine in the cytosol_0. lysine racemase (EC 5.1.1.5, 5.1.1.9), encoded by fig|205918.64.peg.3346.

Genes: fig|205918.64.peg.4334, fig|205918.64.peg.2582, fig|205918.64.peg.91, fig|205918.64.peg.3581, fig|205918.64.peg.2163, fig|205918.64.peg.3580, fig|205918.64.peg.3672, fig|205918.64.peg.1784, fig|205918.64.peg.1642, fig|205918.64.peg.4761, fig|205918.64.peg.4762, fig|205918.64.peg.3346, fig|205918.64.peg.479